1,6-Anhydro-N-acetylmuramic Acid Recycling (SMP0712518)

Organism: Nitrobacter hamburgensis X14
Category: Metabolite Pathway / Metabolic
Propagated by homology from SMP0002076

Description:
Most bacteria, including Escherichia coli, are composed of murein which protects and stabilizes the cell wall. Over half of the murein is broken down by Escherichia coli and recycled for the next generation. The main muropeptide is GlcNAc-anhydro-N-acetylmuramic acid (anhMurNAc)-l-Ala-γ-d-Glu-meso-Dap-d-Ala which enters the cytoplasm by AmpG protein. The peptide is then released from the muropeptide. 1,6-Anhydro-N-acetylmuramic acid (anhMurNAc) is recycled by its conversion to N-acetylglucosamine-phosphate (GlcNAc-P). The sugar is phosphorylated by anhydro-N-acetylmuramic acid kinase (AnmK) to produce MurNAc-P. Etherase cleaves MurNAc-P to produce N-acetyl-D-glucosamine 6-phosphate. The product can undergo further degradation or be recycled into peptidoglycan monomers. The pathway's final product is a peptidoglycan biosynthesis precursor, UDP-N-acetyl-α-D-muramate. The enzyme muropeptide ligase (mpl), attaches the recovered Ala-Glu-DAP tripeptide to the precursor UDP-N-acetyl-α-D-muramate to return to the peptide to the peptidoglycan biosynthetic pathway to synthesize the cell wall.